Fatty acid synthesis in Prevotella veroralis DSM 19559
Subsystem of AGORA 1.03 Prevotella veroralis DSM 19559, a genome-scale metabolic model of Prevotella veroralis DSM 19559. It holds 123 reactions and 9 genes.

- 2-methylpropionyl-ACP,isobutyryl-ACP + H+ + Malonyl-[acyl-carrier protein] => 4-methyl-3-oxo-pentanoyl-ACP + acyl carrier protein + CO2 in the cytosol. 2-methylpropionyl-ACPmalonyl-[acyl-carrier-protein] C-acyltransferase (decarboxylating), encoded by g.29670.CDS.1586 and g.29670.CDS.195.
- 4-methyl-3-oxo-pentanoyl-ACP + H+ + NADPH <=> 4-methyl-3-hydroxy-pentanoyl-ACP + NADP+ in the cytosol. 4-methyl-3-oxo-pentanoyl-ACPNADP+ oxidoreductase, encoded by g.29670.CDS.1273.
- 4-methyl-3-hydroxy-pentanoyl-ACP => 4-methyl-trans-pent-2-enoyl-ACP + H2O in the cytosol. 4-methyl-3-hydroxy-pentanoyl-ACP hydro-lyase, encoded by g.29670.CDS.64.
- 4-methyl-trans-pent-2-enoyl-ACP + H+ + NADH => 4-methyl-pentanoyl-ACP + NAD+ in the cytosol. 4-methyl-trans-pent-2-enoyl-ACPNAD+ oxidoreductase (A-specific), encoded by g.29670.CDS.661.
- 4-methyl-pentanoyl-ACP + H+ + Malonyl-[acyl-carrier protein] => 6-methyl-3-oxo-heptanoyl-ACP + acyl carrier protein + CO2 in the cytosol. 4-methyl-pentanoyl-ACPmalonyl-[acyl-carrier-protein] C-acyltransferase (decarboxylating), encoded by g.29670.CDS.1586 and g.29670.CDS.195.
- 6-methyl-3-oxo-heptanoyl-ACP + H+ + NADPH <=> 6-methyl-3-hydroxy-heptanoyl-ACP + NADP+ in the cytosol. 6-methyl-3-oxo-heptanoyl-ACPNADP+ oxidoreductase, encoded by g.29670.CDS.1273.
- 6-methyl-3-hydroxy-heptanoyl-ACP => 6-methyl-trans-hept-2-enoyl-ACP + H2O in the cytosol. 6-methyl-3-hydroxy-heptanoyl-ACP hydro-lyase, encoded by g.29670.CDS.64.
- 6-methyl-trans-hept-2-enoyl-ACP + H+ + NADH => 6-methyl-heptanoyl-ACP + NAD+ in the cytosol. 6-methyl-trans-hept-2-enoyl-ACPNAD+ oxidoreductase (A-specific), encoded by g.29670.CDS.661.
- 6-methyl-heptanoyl-ACP + H+ + Malonyl-[acyl-carrier protein] => 8-methyl-3-oxo-nonanoyl-ACP + acyl carrier protein + CO2 in the cytosol. 6-methyl-heptanoyl-ACPmalonyl-[acyl-carrier-protein] C-acyltransferase (decarboxylating), encoded by g.29670.CDS.195 and g.29670.CDS.1586.
- 8-methyl-3-oxo-nonanoyl-ACP + H+ + NADPH <=> 8-methyl-3-hydroxy-nonanoyl-ACP + NADP+ in the cytosol. 8-methyl-3-oxo-nonanoyl-ACPNADP+ oxidoreductase, encoded by g.29670.CDS.1273.
- 8-methyl-3-hydroxy-nonanoyl-ACP => 8-methyl-trans-non-2-enoyl-ACP + H2O in the cytosol. 8-methyl-3-hydroxy-nonanoyl-ACP hydro-lyase, encoded by g.29670.CDS.64.
- 8-methyl-trans-non-2-enoyl-ACP + H+ + NADH => 8-methyl-nonanoyl-ACP + NAD+ in the cytosol. 8-methyl-trans-non-2-enoyl-ACPNAD+ oxidoreductase (A-specific), encoded by g.29670.CDS.661.
- 8-methyl-nonanoyl-ACP + H+ + Malonyl-[acyl-carrier protein] => 10-methyl-3-oxo-undecanoyl-ACP + acyl carrier protein + CO2 in the cytosol. 8-methyl-nonanoyl-ACPmalonyl-[acyl-carrier-protein] C-acyltransferase (decarboxylating), encoded by g.29670.CDS.195 and g.29670.CDS.1586.
- 10-methyl-3-oxo-undecanoyl-ACP + H+ + NADPH <=> 10-methyl-3-hydroxy-undecanoyl-ACP + NADP+ in the cytosol. 10-methyl-3-oxo-undecanoyl-ACPNADP+ oxidoreductase, encoded by g.29670.CDS.1273.
- 10-methyl-3-hydroxy-undecanoyl-ACP => 10-methyl-trans-undec-2-enoyl-ACP + H2O in the cytosol. 10-methyl-3-hydroxy-undecanoyl-ACP hydro-lyase, encoded by g.29670.CDS.64.
- 10-methyl-trans-undec-2-enoyl-ACP + H+ + NADH => 10-methyl-undecanoyl-ACP + NAD+ in the cytosol. 10-methyl-trans-undec-2-enoyl-ACPNAD+ oxidoreductase (A-specific), encoded by g.29670.CDS.661.
- 10-methyl-undecanoyl-ACP + H+ + Malonyl-[acyl-carrier protein] => 12-methyl-3-oxo-tridecanoyl-ACP + acyl carrier protein + CO2 in the cytosol. 10-methyl-undecanoyl-ACPmalonyl-[acyl-carrier-protein] C-acyltransferase (decarboxylating), encoded by g.29670.CDS.1586 and g.29670.CDS.195.
- 12-methyl-3-oxo-tridecanoyl-ACP + H+ + NADPH <=> 12-methyl-3-hydroxy-tridecanoyl-ACP + NADP+ in the cytosol. 12-methyl-3-oxo-tridecanoyl-ACPNADP+ oxidoreductase, encoded by g.29670.CDS.1273.
- 12-methyl-3-hydroxy-tridecanoyl-ACP => 12-methyl-trans-tridec-2-enoyl-ACP + H2O in the cytosol. 12-methyl-3-hydroxy-tridecanoyl-ACP hydro-lyase, encoded by g.29670.CDS.64.
- 12-methyl-trans-tridec-2-enoyl-ACP + H+ + NADH => 12-methyl-tridecanoyl-ACP + NAD+ in the cytosol. 12-methyl-trans-tridec-2-enoyl-ACPNAD+ oxidoreductase (A-specific), encoded by g.29670.CDS.661.
- 12-methyl-tridecanoyl-ACP + H+ + Malonyl-[acyl-carrier protein] => 14-methyl-3-oxo-pentadecanoyl-ACP + acyl carrier protein + CO2 in the cytosol. 12-methyl-tridecanoyl-ACPmalonyl-[acyl-carrier-protein] C-acyltransferase (decarboxylating), encoded by g.29670.CDS.195 and g.29670.CDS.1586.
- 14-methyl-3-oxo-pentadecanoyl-ACP + H+ + NADPH <=> 14-methyl-3-hydroxy-pentadecanoyl-ACP + NADP+ in the cytosol. 14-methyl-3-oxo-pentadecanoyl-ACPNADP+ oxidoreductase, encoded by g.29670.CDS.1273.
- 14-methyl-3-hydroxy-pentadecanoyl-ACP => 14-methyl-trans-pentadec-2-enoyl-ACP + H2O in the cytosol. 14-methyl-3-hydroxy-pentadecanoyl-ACP hydro-lyase, encoded by g.29670.CDS.64.
- 14-methyl-trans-pentadec-2-enoyl-ACP + H+ + NADH => 14-methyl-pentadecanoyl-ACP + NAD+ in the cytosol. 14-methyl-trans-pentadec-2-enoyl-ACPNAD+ oxidoreductase (A-specific), encoded by g.29670.CDS.661.
- acyl carrier protein + ATP + octadecanoate (n-C18:0) => AMP + Octadecanoyl-ACP (n-C18:0ACP) + Diphosphate in the cytosol. acyl-[acyl-carrier-protein] synthetase  (n-C18:0) (EC 6.2.1.20), no gene assigned.
- acyl carrier protein + ATP + laurate => AMP + Dodecanoyl-ACP (n-C12:0ACP) + Diphosphate in the cytosol. acyl-[acyl-carrier-protein] synthetase  (n-C12:0) (EC 6.2.1.), no gene assigned.
- Dodecanoyl-ACP (n-C12:0ACP) + H+ + Malonyl-[acyl-carrier protein] => 3-Oxotetradecanoyl-[acyl-carrier protein] + acyl carrier protein + CO2 in the cytosol. 3-oxoacyl-[acyl-carrier-protein] synthase (n-C14:0) (EC 2.3.1.86), encoded by g.29670.CDS.195 and g.29670.CDS.1586.
- 3-Oxotetradecanoyl-[acyl-carrier protein] + H+ + NADPH <=> (R)-3-Hydroxytetradecanoyl-[acyl-carrier protein] + NADP+ in the cytosol. 3-oxoacyl-[acyl-carrier-protein] reductase (n-C14:0) (EC 1.1.1.100, 2.3.1.-, 2.3.1.85), encoded by g.29670.CDS.1273.
- (R)-3-Hydroxytetradecanoyl-[acyl-carrier protein] => H2O + trans-Tetradec-2-enoyl-[acyl-carrier protein] in the cytosol. 3-hydroxyacyl-[acyl-carrier-protein] dehydratase (n-C14:0) (EC 2.3.1.-, 2.3.1.85, 2.3.1.86), encoded by g.29670.CDS.64.
- H+ + NADH + trans-Tetradec-2-enoyl-[acyl-carrier protein] => Myristoyl-ACP (n-C14:0ACP) + NAD+ in the cytosol. enoyl-[acyl-carrier-protein] reductase (NADH) (n-C14:0) (EC 2.3.1.-), encoded by g.29670.CDS.661.
- H+ + Malonyl-[acyl-carrier protein] + Myristoyl-ACP (n-C14:0ACP) => 3-Oxohexadecanoyl-[acyl-carrier protein] + acyl carrier protein + CO2 in the cytosol. 3-oxoacyl-[acyl-carrier-protein] synthase (n-C16:0) (EC 2.3.1.86), encoded by g.29670.CDS.195 and g.29670.CDS.1586.
- 3-Oxohexadecanoyl-[acyl-carrier protein] + H+ + NADPH <=> R-3-hydroxypalmitoyl-[acyl-carrier protein] + NADP+ in the cytosol. 3-oxoacyl-[acyl-carrier-protein] reductase (n-C16:0) (EC 1.1.1.100, 2.3.1.-, 2.3.1.85), encoded by g.29670.CDS.1273.
- R-3-hydroxypalmitoyl-[acyl-carrier protein] => H2O + trans-Hexadec-2-enoyl-[acyl-carrier protein] in the cytosol. 3-hydroxyacyl-[acyl-carrier-protein] dehydratase (n-C16:0) (EC 2.3.1.-, 2.3.1.85, 2.3.1.86), encoded by g.29670.CDS.64.
- H+ + NADH + trans-Hexadec-2-enoyl-[acyl-carrier protein] => NAD+ + Palmitoyl-ACP (n-C16:0ACP) in the cytosol. enoyl-[acyl-carrier-protein] reductase (NADH) (n-C16:0) (EC 1.3.1.9), encoded by g.29670.CDS.661.
- H+ + Malonyl-[acyl-carrier protein] + Palmitoyl-ACP (n-C16:0ACP) => 3-Oxooctadecanoyl-[acyl-carrier protein] + acyl carrier protein + CO2 in the cytosol. 3-oxoacyl-[acyl-carrier-protein] synthase (n-C18:0) (EC 2.3.1.41), encoded by g.29670.CDS.1586 and g.29670.CDS.195.
- 3-Oxooctadecanoyl-[acyl-carrier protein] + H+ + NADPH <=> (R)-3-Hydroxyoctadecanoyl-[acyl-carrier protein] + NADP+ in the cytosol. 3-oxoacyl-[acyl-carrier-protein] reductase (n-C18:0) (EC 1.1.1.100), encoded by g.29670.CDS.1273.
- (R)-3-Hydroxyoctadecanoyl-[acyl-carrier protein] => H2O + trans-octadec-2-enoyl-[acyl-carrier protein] in the cytosol. 3-hydroxyacyl-[acyl-carrier-protein] dehydratase (n-C18:0) (EC 2.3.1.-, 4.2.1.-, 4.2.1.61), encoded by g.29670.CDS.64.
- H+ + NADH + trans-octadec-2-enoyl-[acyl-carrier protein] => NAD+ + Octadecanoyl-ACP (n-C18:0ACP) in the cytosol. enoyl-[acyl-carrier-protein] reductase (NADH) (n-C18:0) (EC 1.3.1.9), encoded by g.29670.CDS.661.
- 2 H+ + Malonyl-[acyl-carrier protein] + Myristoyl-ACP (n-C14:0ACP) + NADPH => R-3-hydroxypalmitoyl-[acyl-carrier protein] + acyl carrier protein + CO2 + NADP+ in the cytosol. 3-hydroxy-palmetoyl-ACP synthesis, no gene assigned.
- Dodecanoyl-ACP (n-C12:0ACP) + 2 H+ + Malonyl-[acyl-carrier protein] + NADPH => (R)-3-Hydroxytetradecanoyl-[acyl-carrier protein] + acyl carrier protein + CO2 + NADP+ in the cytosol. 3-hydroxy-myristoyl-ACP synthesis, no gene assigned.
- 3-methylbutanoyl-ACP,isovaleryl-ACP + H+ + Malonyl-[acyl-carrier protein] => 5-methyl-3-oxo-hexanoyl-ACP + acyl carrier protein + CO2 in the cytosol. 3-methylbutanoyl-ACPmalonyl-[acyl-carrier-protein] C-acyltransferase (decarboxylating), encoded by g.29670.CDS.1586 and g.29670.CDS.195.
- 5-methyl-3-oxo-hexanoyl-ACP + H+ + NADPH <=> 5-methyl-3-hydroxy-hexanoyl-ACP + NADP+ in the cytosol. 5-methyl-3-oxo-hexanoyl-ACPNADP+ oxidoreductase, encoded by g.29670.CDS.1273.
- 5-methyl-3-hydroxy-hexanoyl-ACP => 5-methyl-trans-hex-2-enoyl-ACP + H2O in the cytosol. 5-methyl-3-hydroxy-hexanoyl-ACP hydro-lyase, encoded by g.29670.CDS.64.
- 5-methyl-trans-hex-2-enoyl-ACP + H+ + NADH => 5-methyl-hexanoyl-ACP + NAD+ in the cytosol. 5-methyl-trans-hex-2-enoyl-ACPNAD+ oxidoreductase (A-specific), encoded by g.29670.CDS.661.
- 5-methyl-hexanoyl-ACP + H+ + Malonyl-[acyl-carrier protein] => 7-methyl-3-oxo-octanoyl-ACP + acyl carrier protein + CO2 in the cytosol. 5-methyl-hexanoyl-ACPmalonyl-[acyl-carrier-protein] C-acyltransferase (decarboxylating), encoded by g.29670.CDS.1586 and g.29670.CDS.195.
- 7-methyl-3-oxo-octanoyl-ACP + H+ + NADPH <=> 7-methyl-3-hydroxy-octanoyl-ACP + NADP+ in the cytosol. 7-methyl-3-oxo-octanoyl-ACPNADP+ oxidoreductase, encoded by g.29670.CDS.1273.
- 7-methyl-3-hydroxy-octanoyl-ACP => 7-methyl-trans-oct-2-enoyl-ACP + H2O in the cytosol. 7-methyl-3-hydroxy-octanoyl-ACP hydro-lyase, encoded by g.29670.CDS.64.
- 7-methyl-trans-oct-2-enoyl-ACP + H+ + NADH => 7-methyl-octanoyl-ACP + NAD+ in the cytosol. 7-methyl-trans-oct-2-enoyl-ACPNAD+ oxidoreductase (A-specific), encoded by g.29670.CDS.661.
- 7-methyl-octanoyl-ACP + H+ + Malonyl-[acyl-carrier protein] => 9-methyl-3-oxo-decanoyl-ACP + acyl carrier protein + CO2 in the cytosol. 7-methyl-octanoyl-ACPmalonyl-[acyl-carrier-protein] C-acyltransferase (decarboxylating), encoded by g.29670.CDS.1586 and g.29670.CDS.195.
- 9-methyl-3-oxo-decanoyl-ACP + H+ + NADPH <=> 9-methyl-3-hydroxy-decanoyl-ACP + NADP+ in the cytosol. 9-methyl-3-oxo-decanoyl-ACPNADP+ oxidoreductase, encoded by g.29670.CDS.1273.
- 9-methyl-3-hydroxy-decanoyl-ACP => 9-methyl-trans-dec-2-enoyl-ACP + H2O in the cytosol. 9-methyl-3-hydroxy-decanoyl-ACP hydro-lyase, encoded by g.29670.CDS.64.
- 9-methyl-trans-dec-2-enoyl-ACP + H+ + NADH => 9-methyl-decanoyl-ACP + NAD+ in the cytosol. 9-methyl-trans-dec-2-enoyl-ACPNAD+ oxidoreductase (A-specific), encoded by g.29670.CDS.661.
- 9-methyl-decanoyl-ACP + H+ + Malonyl-[acyl-carrier protein] => 11-methyl-3-oxo-dodecanoyl-ACP + acyl carrier protein + CO2 in the cytosol. 9-methyl-decanoyl-ACPmalonyl-[acyl-carrier-protein] C-acyltransferase (decarboxylating), encoded by g.29670.CDS.1586 and g.29670.CDS.195.
- 11-methyl-3-oxo-dodecanoyl-ACP + H+ + NADPH <=> 11-methyl-3-hydroxy-dodecanoyl-ACP + NADP+ in the cytosol. 11-methyl-3-oxo-dodecanoyl-ACPNADP+ oxidoreductase, encoded by g.29670.CDS.1273.
- 11-methyl-3-hydroxy-dodecanoyl-ACP => 11-methyl-trans-dodec-2-enoyl-ACP + H2O in the cytosol. 11-methyl-3-hydroxy-dodecanoyl-ACP hydro-lyase, encoded by g.29670.CDS.64.
- 11-methyl-trans-dodec-2-enoyl-ACP + H+ + NADH => 11-methyl-dodecanoyl-ACP + NAD+ in the cytosol. 11-methyl-trans-dodec-2-enoyl-ACPNAD+ oxidoreductase (A-specific), encoded by g.29670.CDS.661.
- 11-methyl-dodecanoyl-ACP + H+ + Malonyl-[acyl-carrier protein] => 13-methyl-3-oxo-tetra-decanoyl-ACP + acyl carrier protein + CO2 in the cytosol. 11-methyl-dodecanoyl-ACPmalonyl-[acyl-carrier-protein] C-acyltransferase (decarboxylating), encoded by g.29670.CDS.1586 and g.29670.CDS.195.
- 13-methyl-3-oxo-tetra-decanoyl-ACP + H+ + NADPH <=> 13-methyl-3-hydroxy-tetra-decanoyl-ACP + NADP+ in the cytosol. 13-methyl-3-oxo-tetra-decanoyl-ACPNADP+ oxidoreductase, encoded by g.29670.CDS.1273.
- 13-methyl-3-hydroxy-tetra-decanoyl-ACP => 13-methyl-trans-tetra-dec-2-enoyl-ACP + H2O in the cytosol. 13-methyl-3-hydroxy-tetra-decanoyl-ACP hydro-lyase, encoded by g.29670.CDS.64.
- 13-methyl-trans-tetra-dec-2-enoyl-ACP + H+ + NADH => 13-methyl-tetra-decanoyl-ACP + NAD+ in the cytosol. 13-methyl-trans-tetra-dec-2-enoyl-ACPNAD+ oxidoreductase (A-specific), encoded by g.29670.CDS.661.
- 13-methyl-tetra-decanoyl-ACP + H+ + Malonyl-[acyl-carrier protein] => 15-methyl-3-oxo-hexa-decanoyl-ACP + acyl carrier protein + CO2 in the cytosol. 13-methyl-tetra-decanoyl-ACPmalonyl-[acyl-carrier-protein] C-acyltransferase (decarboxylating), encoded by g.29670.CDS.195 and g.29670.CDS.1586.
- 15-methyl-3-oxo-hexa-decanoyl-ACP + H+ + NADPH <=> 15-methyl-3-hydroxy-hexa-decanoyl-ACP + NADP+ in the cytosol. 15-methyl-3-oxo-hexa-decanoyl-ACPNADP+ oxidoreductase, encoded by g.29670.CDS.1273.
- 15-methyl-3-hydroxy-hexa-decanoyl-ACP => 15-methyl-trans-hexa-dec-2-enoyl-ACP + H2O in the cytosol. 15-methyl-3-hydroxy-hexa-decanoyl-ACP hydro-lyase, encoded by g.29670.CDS.64.
- 15-methyl-trans-hexa-dec-2-enoyl-ACP + H+ + NADH => 15-methyl-hexa-decanoyl-ACP + NAD+ in the cytosol. 15-methyl-trans-hexa-dec-2-enoyl-ACPNAD+ oxidoreductase (A-specific), encoded by g.29670.CDS.661.
- 2-methylbutanoyl-ACP,2-methylbutyryl-ACP + H+ + Malonyl-[acyl-carrier protein] => 4-methyl-3-oxo-hexanoyl-ACP + acyl carrier protein + CO2 in the cytosol. 4-methyl-3-oxo-hexanoyl-ACPmalonyl-[acyl-carrier-protein] C-acyltransferase (decarboxylating), encoded by g.29670.CDS.195 and g.29670.CDS.1586.
- 4-methyl-3-oxo-hexanoyl-ACP + H+ + NADPH <=> 4-methyl-3-hydroxy-hexanoyl-ACP + NADP+ in the cytosol. 4-methyl-3-oxo-hexanoyl-ACPNADP+ oxidoreductase, encoded by g.29670.CDS.1273.
- 4-methyl-3-hydroxy-hexanoyl-ACP => 4-methyl-trans-hex-2-enoyl-ACP + H2O in the cytosol. 4-methyl-3-hydroxy-hexanoyl-ACP hydro-lyase, encoded by g.29670.CDS.64.
- 4-methyl-trans-hex-2-enoyl-ACP + H+ + NADH => 4-methyl-hexanoyl-ACP + NAD+ in the cytosol. 4-methyl-trans-hex-2-enoyl-ACPNAD+ oxidoreductase (A-specific), encoded by g.29670.CDS.661.
- 4-methyl-hexanoyl-ACP + H+ + Malonyl-[acyl-carrier protein] => 6-methyl-3-oxo-octanoyl-ACP + acyl carrier protein + CO2 in the cytosol. 4-methyl-hexanoyl-ACPmalonyl-[acyl-carrier-protein] C-acyltransferase (decarboxylating), encoded by g.29670.CDS.1586 and g.29670.CDS.195.
- 6-methyl-3-oxo-octanoyl-ACP + H+ + NADPH <=> 6-methyl-3-hydroxy-octanoyl-ACP + NADP+ in the cytosol. 6-methyl-3-oxo-octanoyl-ACPNADP+ oxidoreductase, encoded by g.29670.CDS.1273.
- 6-methyl-3-hydroxy-octanoyl-ACP => 6-methyl-trans-oct-2-enoyl-ACP + H2O in the cytosol. 6-methyl-3-hydroxy-octanoyl-ACP hydro-lyase, encoded by g.29670.CDS.64.
- 6-methyl-trans-oct-2-enoyl-ACP + H+ + NADH => 6-methyl-octanoyl-ACP + NAD+ in the cytosol. 6-methyl-trans-oct-2-enoyl-ACPNAD+ oxidoreductase (A-specific), encoded by g.29670.CDS.661.
- 6-methyl-octanoyl-ACP + H+ + Malonyl-[acyl-carrier protein] => 8-methyl-3-oxo-decanoyl-ACP + acyl carrier protein + CO2 in the cytosol. 6-methyl-octanoyl-ACPmalonyl-[acyl-carrier-protein] C-acyltransferase (decarboxylating), encoded by g.29670.CDS.195 and g.29670.CDS.1586.
- 8-methyl-3-oxo-decanoyl-ACP + H+ + NADPH <=> 8-methyl-3-hydroxy-decanoyl-ACP + NADP+ in the cytosol. 8-methyl-3-oxo-decanoyl-ACPNADP+ oxidoreductase, encoded by g.29670.CDS.1273.
- 8-methyl-3-hydroxy-decanoyl-ACP => 8-methyl-trans-dec-2-enoyl-ACP + H2O in the cytosol. 8-methyl-3-hydroxy-decanoyl-ACP hydro-lyase, encoded by g.29670.CDS.64.
- 8-methyl-trans-dec-2-enoyl-ACP + H+ + NADH => 8-methyl-decanoyl-ACP + NAD+ in the cytosol. 8-methyl-trans-dec-2-enoyl-ACPNAD+ oxidoreductase (A-specific), encoded by g.29670.CDS.661.
- 8-methyl-decanoyl-ACP + H+ + Malonyl-[acyl-carrier protein] => 10-methyl-3-oxo-dodecanoyl-ACP + acyl carrier protein + CO2 in the cytosol. 8-methyl-decanoyl-ACPmalonyl-[acyl-carrier-protein] C-acyltransferase (decarboxylating), encoded by g.29670.CDS.195 and g.29670.CDS.1586.
- 10-methyl-3-oxo-dodecanoyl-ACP + H+ + NADPH <=> 10-methyl-3-hydroxy-dodecanoyl-ACP + NADP+ in the cytosol. 10-methyl-3-oxo-dodecanoyl-ACPNADP+ oxidoreductase, encoded by g.29670.CDS.1273.
- 10-methyl-3-hydroxy-dodecanoyl-ACP => 10-methyl-trans-dodec-2-enoyl-ACP + H2O in the cytosol. 10-methyl-3-hydroxy-dodecanoyl-ACP hydro-lyase, encoded by g.29670.CDS.64.
- 10-methyl-trans-dodec-2-enoyl-ACP + H+ + NADH => 10-methyl-dodecanoyl-ACP + NAD+ in the cytosol. 10-methyl-trans-dodec-2-enoyl-ACPNAD+ oxidoreductase (A-specific), encoded by g.29670.CDS.661.
- 10-methyl-dodecanoyl-ACP + H+ + Malonyl-[acyl-carrier protein] => 12-methyl-3-oxo-tetra-decanoyl-ACP + acyl carrier protein + CO2 in the cytosol. 10-methyl-dodecanoyl-ACPmalonyl-[acyl-carrier-protein] C-acyltransferase (decarboxylating), encoded by g.29670.CDS.1586 and g.29670.CDS.195.
- 12-methyl-3-oxo-tetra-decanoyl-ACP + H+ + NADPH <=> 12-methyl-3-hydroxy-tetra-decanoyl-ACP + NADP+ in the cytosol. 12-methyl-3-oxo-tetra-decanoyl-ACPNADP+ oxidoreductase, encoded by g.29670.CDS.1273.
- 12-methyl-3-hydroxy-tetra-decanoyl-ACP => 12-methyl-trans-tetra-dec-2-enoyl-ACP + H2O in the cytosol. 12-methyl-3-hydroxy-tetra-decanoyl-ACP hydro-lyase, encoded by g.29670.CDS.64.
- 12-methyl-trans-tetra-dec-2-enoyl-ACP + H+ + NADH => 12-methyl-tetra-decanoyl-ACP + NAD+ in the cytosol. 12-methyl-trans-tetra-dec-2-enoyl-ACPNAD+ oxidoreductase (A-specific), encoded by g.29670.CDS.661.
- 12-methyl-tetra-decanoyl-ACP + H+ + Malonyl-[acyl-carrier protein] => 14-methyl-3-oxo-hexa-decanoyl-ACP + acyl carrier protein + CO2 in the cytosol. 12-methyl-tetra-decanoyl-ACPmalonyl-[acyl-carrier-protein] C-acyltransferase (decarboxylating), encoded by g.29670.CDS.195 and g.29670.CDS.1586.
- 14-methyl-3-oxo-hexa-decanoyl-ACP + H+ + NADPH <=> 14-methyl-3-hydroxy-hexa-decanoyl-ACP + NADP+ in the cytosol. 14-methyl-3-oxo-hexa-decanoyl-ACPNADP+ oxidoreductase, encoded by g.29670.CDS.1273.
- 14-methyl-3-hydroxy-hexa-decanoyl-ACP => 14-methyl-trans-hexa-dec-2-enoyl-ACP + H2O in the cytosol. 14-methyl-3-hydroxy-hexa-decanoyl-ACP hydro-lyase, encoded by g.29670.CDS.64.
- 14-methyl-trans-hexa-dec-2-enoyl-ACP + H+ + NADH => 14-methyl-hexa-decanoyl-ACP + NAD+ in the cytosol. 14-methyl-trans-hexa-dec-2-enoyl-ACPNAD+ oxidoreductase (A-specific), encoded by g.29670.CDS.661.
- H+ + NADH + trans-3-cis-5-dodecenoyl-[acyl-carrier protein] => cis-dodec-5-enoyl-[acyl-carrier protein] (n-C12:1) + NAD+ in the cytosol. enoyl-[acyl-carrier-protein] reductase (NADH) (n-C12:1) (EC 1.3.1.9), no gene assigned.
- H+ + NADH + trans-3-cis-7-myristoleoyl-[acyl-carrier protein] => NAD+ + cis-tetradec-7-enoyl-[acyl-carrier protein] (n-C14:1) in the cytosol. enoyl-[acyl-carrier-protein] reductase (NADH) (n-C14:1) (EC 1.3.1.9), no gene assigned.
- H+ + NADH + trans-3-cis-9-palmitoleoyl-[acyl-carrier protein] => cis-hexadec-9-enoyl-[acyl-carrier protein] (n-C16:1) + NAD+ in the cytosol. enoyl-[acyl-carrier-protein] reductase (NADH) (n-C16:1) (EC 1.3.1.9), no gene assigned.
- H+ + NADH + trans-3-cis-11-vacceoyl-[acyl-carrier protein] => NAD+ + cis-octadec-11-enoyl-[acyl-carrier protein] (n-C18:1) in the cytosol. enoyl-[acyl-carrier-protein] reductase (NADH) (n-C18:1) (EC 1.3.1.9), no gene assigned.
- ATP + CoA + tetradecanoate (n-C14:0) <=> AMP + Diphosphate + Tetradecanoyl-CoA (n-C14:0CoA) in the cytosol. fatty-acid--CoA ligase (tetradecanoate), encoded by g.29670.CDS.190 or g.29670.CDS.1640 or g.29670.CDS.1980 or g.29670.CDS.1681.
- ATP + CoA + Hexadecanoate (n-C16:0) <=> AMP + Palmitoyl-CoA (n-C16:0CoA) + Diphosphate in the cytosol. fatty-acid--CoA ligase (hexadecanoate) (EC 6.2.1.3), encoded by g.29670.CDS.1640 or g.29670.CDS.190 or g.29670.CDS.1980 or g.29670.CDS.1681.
- ATP + CoA + Hexadecenoate (n-C16:1) <=> AMP + Hexadecenoyl-CoA (n-C16:1CoA) + Diphosphate in the cytosol. Fatty-Acid- Coenzyme A Ligase (Hexadecenoate), encoded by g.29670.CDS.190 or g.29670.CDS.1640 or g.29670.CDS.1980 or g.29670.CDS.1681.
- ATP + CoA + octadecanoate (n-C18:0) <=> AMP + Diphosphate + Stearoyl-CoA (n-C18:0CoA) in the cytosol. fatty-acid--CoA ligase (octadecanoate) (EC 6.2.1.3), encoded by g.29670.CDS.1681 or g.29670.CDS.1980 or g.29670.CDS.1640 or g.29670.CDS.190.
- ATP + CoA + octadecenoate (n-C18:1) <=> AMP + Octadecenoyl-CoA (n-C18:1CoA) + Diphosphate in the cytosol. fatty-acid--CoA ligase (octadecenoate), encoded by g.29670.CDS.1640 or g.29670.CDS.190 or g.29670.CDS.1980 or g.29670.CDS.1681.
- ATP + CoA + Fatty acid (Anteiso-C15:0) <=> fa4coa,Anteiso-C15:0 CoA Anteisopentadecanoyl-CoA + AMP + Diphosphate in the cytosol. fatty-acid--CoA ligase (ANTEISO15), encoded by g.29670.CDS.1640 or g.29670.CDS.190 or g.29670.CDS.1681 or g.29670.CDS.1980.
- ATP + CoA + Fatty acid (Anteiso-C17:0) <=> fa12coa,Anteiso-C17:0 CoA Anteisoheptadecanoyl-CoA + AMP + Diphosphate in the cytosol. fatty-acid--CoA ligase (ANTEISO17), encoded by g.29670.CDS.190 or g.29670.CDS.1640 or g.29670.CDS.1681 or g.29670.CDS.1980.
- ATP + CoA + Fatty acid (Iso-C14:0) <=> AMP + fa1coa,Iso-C14:0 CoA Isotetradecanoyl-CoA + Diphosphate in the cytosol. fatty-acid--CoA ligase (ISO14), encoded by g.29670.CDS.190 or g.29670.CDS.1640 or g.29670.CDS.1681 or g.29670.CDS.1980.
- ATP + CoA + Fatty acid (Iso-C15:0) <=> AMP + fa3coa,Iso-C15:0 CoA Isopentadecanoyl-CoA + Diphosphate in the cytosol. fatty-acid--CoA ligase (ISO15), encoded by g.29670.CDS.190 or g.29670.CDS.1640 or g.29670.CDS.1980 or g.29670.CDS.1681.
- ATP + CoA + Fatty acid (iso-C16:0) <=> AMP + fa6coa,Iso-C16:0 CoA Isohexadecanoyl-CoA + Diphosphate in the cytosol. fatty-acid--CoA ligase (ISO16), encoded by g.29670.CDS.1640 or g.29670.CDS.190 or g.29670.CDS.1681 or g.29670.CDS.1980.
- ATP + CoA + Fatty acid (Iso-C17:0) <=> AMP + fa11coa, Iso-C17:0 CoA Isoheptadecanoyl-CoA + Diphosphate in the cytosol. fatty-acid--CoA ligase (ISO17), encoded by g.29670.CDS.1980 or g.29670.CDS.1681 or g.29670.CDS.1640 or g.29670.CDS.190.
- Acetyl-ACP + H+ + Malonyl-[acyl-carrier protein] => acyl carrier protein + Acetoacetyl-ACP + CO2 in the cytosol. beta-ketoacyl-ACP synthase (EC 2.3.1.-, 2.3.1.179, 2.3.1.180), encoded by g.29670.CDS.1586 and g.29670.CDS.195.
- Acetoacetyl-ACP + H+ + NADPH <=> (3R)-3-Hydroxyacyl-[acyl-carrier protein] + NADP+ in the cytosol. 3-oxoacyl-[acyl-carrier-protein] reductase (n-C4:0) (EC 1.1.1.100), encoded by g.29670.CDS.1273.
- (3R)-3-Hydroxyacyl-[acyl-carrier protein] => But-2-enoyl-[acyl-carrier protein] + H2O in the cytosol. 3-hydroxyacyl-[acyl-carrier-protein] dehydratase (n-C4:0) (EC 4.2.1.58), encoded by g.29670.CDS.64.
- But-2-enoyl-[acyl-carrier protein] + H+ + NADH => Butyryl-ACP (n-C4:0ACP) + NAD+ in the cytosol. enoyl-[acyl-carrier-protein] reductase (NADH) (n-C4:0) (EC 2.3.1.-), encoded by g.29670.CDS.661.
- Butyryl-ACP (n-C4:0ACP) + H+ + Malonyl-[acyl-carrier protein] => 3-Oxohexanoyl-[acyl-carrier protein] + acyl carrier protein + CO2 in the cytosol. 3-oxoacyl-[acyl-carrier-protein] synthase (n-C6:0) (EC 2.3.1.86), encoded by g.29670.CDS.195 and g.29670.CDS.1586.
- 3-Oxohexanoyl-[acyl-carrier protein] + H+ + NADPH <=> (R)-3-Hydroxyhexanoyl-[acyl-carrier protein] + NADP+ in the cytosol. 3-oxoacyl-[acyl-carrier-protein] reductase (n-C6:0) (EC 1.1.1.100, 2.3.1.-, 2.3.1.85), encoded by g.29670.CDS.1273.
- (R)-3-Hydroxyhexanoyl-[acyl-carrier protein] => H2O + trans-Hex-2-enoyl-[acyl-carrier protein] in the cytosol. 3-hydroxyacyl-[acyl-carrier-protein] dehydratase (n-C6:0) (EC 2.3.1.-, 2.3.1.85, 2.3.1.86), encoded by g.29670.CDS.64.
- H+ + NADH + trans-Hex-2-enoyl-[acyl-carrier protein] => Hexanoyl-ACP (n-C6:0ACP) + NAD+ in the cytosol. enoyl-[acyl-carrier-protein] reductase (NADH) (n-C6:0) (EC 2.3.1.-), encoded by g.29670.CDS.661.
- H+ + Hexanoyl-ACP (n-C6:0ACP) + Malonyl-[acyl-carrier protein] => 3-Oxooctanoyl-[acyl-carrier protein] + acyl carrier protein + CO2 in the cytosol. 3-oxoacyl-[acyl-carrier-protein] synthase (n-C8:0) (EC 2.3.1.86), encoded by g.29670.CDS.1586 and g.29670.CDS.195.
- 3-Oxooctanoyl-[acyl-carrier protein] + H+ + NADPH <=> (R)-3-Hydroxyoctanoyl-[acyl-carrier protein] + NADP+ in the cytosol. 3-oxoacyl-[acyl-carrier-protein] reductase (n-C8:0) (EC 1.1.1.100, 2.3.1.-, 2.3.1.85), encoded by g.29670.CDS.1273.
- (R)-3-Hydroxyoctanoyl-[acyl-carrier protein] => H2O + trans-Oct-2-enoyl-[acyl-carrier protein] in the cytosol. 3-hydroxyacyl-[acyl-carrier-protein] dehydratase (n-C8:0) (EC 2.3.1.-, 2.3.1.85, 2.3.1.86), encoded by g.29670.CDS.64.
- H+ + NADH + trans-Oct-2-enoyl-[acyl-carrier protein] => NAD+ + Octanoyl-ACP (n-C8:0ACP) in the cytosol. enoyl-[acyl-carrier-protein] reductase (NADH) (n-C8:0) (EC 2.3.1.-), encoded by g.29670.CDS.661.
- H+ + Malonyl-[acyl-carrier protein] + Octanoyl-ACP (n-C8:0ACP) => 3-Oxodecanoyl-[acyl-carrier protein] + acyl carrier protein + CO2 in the cytosol. 3-oxoacyl-[acyl-carrier-protein] synthase (n-C10:0) (EC 2.3.1.86), encoded by g.29670.CDS.195 and g.29670.CDS.1586.
- 3-Oxodecanoyl-[acyl-carrier protein] + H+ + NADPH <=> (R)-3-Hydroxydecanoyl-[acyl-carrier protein] + NADP+ in the cytosol. 3-oxoacyl-[acyl-carrier-protein] reductase (n-C10:0) (EC 1.1.1.100, 2.3.1.-, 2.3.1.85), encoded by g.29670.CDS.1273.
- (R)-3-Hydroxydecanoyl-[acyl-carrier protein] => H2O + trans-Dec-2-enoyl-[acyl-carrier protein] in the cytosol. 3-hydroxyacyl-[acyl-carrier-protein] dehydratase (n-C10:0) (EC 2.3.1.-, 2.3.1.85, 2.3.1.86), encoded by g.29670.CDS.64.
- H+ + NADH + trans-Dec-2-enoyl-[acyl-carrier protein] => Decanoyl-ACP (n-C10:0ACP) + NAD+ in the cytosol. enoyl-[acyl-carrier-protein] reductase (NADH) (n-C10:0) (EC 2.3.1.-), encoded by g.29670.CDS.661.
- Decanoyl-ACP (n-C10:0ACP) + H+ + Malonyl-[acyl-carrier protein] => 3-Oxododecanoyl-[acyl-carrier protein] + acyl carrier protein + CO2 in the cytosol. 3-oxoacyl-[acyl-carrier-protein] synthase (n-C12:0) (EC 2.3.1.86), encoded by g.29670.CDS.1586 and g.29670.CDS.195.
- 3-Oxododecanoyl-[acyl-carrier protein] + H+ + NADPH <=> (R)-3-Hydroxydodecanoyl-[acyl-carrier protein] + NADP+ in the cytosol. 3-oxoacyl-[acyl-carrier-protein] reductase (n-C12:0) (EC 1.1.1.100, 2.3.1.-, 2.3.1.85), encoded by g.29670.CDS.1273.
- (R)-3-Hydroxydodecanoyl-[acyl-carrier protein] => H2O + trans-Dodec-2-enoyl-[acyl-carrier protein] in the cytosol. 3-hydroxyacyl-[acyl-carrier-protein] dehydratase (n-C12:0) (EC 2.3.1.-, 2.3.1.85, 2.3.1.86), encoded by g.29670.CDS.64.
- H+ + NADH + trans-Dodec-2-enoyl-[acyl-carrier protein] => Dodecanoyl-ACP (n-C12:0ACP) + NAD+ in the cytosol. enoyl-[acyl-carrier-protein] reductase (NADH) (n-C12:0) (EC 2.3.1.-), encoded by g.29670.CDS.661.

Genes: g.29670.CDS.64, g.29670.CDS.1273, g.29670.CDS.195, g.29670.CDS.1586, g.29670.CDS.661, g.29670.CDS.190, g.29670.CDS.1640, g.29670.CDS.1980, g.29670.CDS.1681